Pathway: Metabolic pathways - Thermomonospora curvata (part 1 of 8)
KEGG pathway tcu01100
Organism: Thermomonospora curvata (Prokaryotes > Bacteria > Actinomycetota > Thermomonospora)
Genes are placed on KEGG's reference pathway by orthology. The organism may not use every step.
Class: Pathway map

## Citrate cycle (TCA cycle, Krebs cycle) (module M00009, complete in this genome)
(1) Acetyl-CoA + Oxaloacetate <=> Citrate. Citrate + CoA <=> Acetyl-CoA + H2O + Oxaloacetate (R00351, EC 2.3.3.1). Catalysed by citrate synthase: Tcur_0834, Tcur_1964.
(2) Citrate <=> Isocitrate. Citrate <=> cis-Aconitate + H2O (R01325, EC 4.2.1.3). Catalysed by aconitate hydratase: Tcur_1749. Then: Isocitrate <=> cis-Aconitate + H2O (R01900, EC 4.2.1.3). Catalysed by aconitate hydratase: Tcur_1749. Alternatively: Citrate <=> Isocitrate (R01324, EC 4.2.1.3). Catalysed by aconitate hydratase: Tcur_1749.
(3) Isocitrate <=> 2-Oxoglutarate. Isocitrate + NADP+ <=> Oxalosuccinate + NADPH + H+ (R01899, EC 1.1.1.42). Catalysed by isocitrate dehydrogenase: Tcur_4210. Then: Oxalosuccinate <=> 2-Oxoglutarate + CO2 (R00268, EC 1.1.1.42). Catalysed by isocitrate dehydrogenase: Tcur_4210. Alternatively: Isocitrate + NADP+ <=> 2-Oxoglutarate + CO2 + NADPH + H+ (R00267, EC 1.1.1.42). Catalysed by isocitrate dehydrogenase: Tcur_4210.
(4) 2-Oxoglutarate + Enzyme N6-(lipoyl)lysine => [Dihydrolipoyllysine-residue succinyltransferase] S-succinyldihydrolipoyllysine. 2-Oxoglutarate + Thiamin diphosphate <=> 3-Carboxy-1-hydroxypropyl-ThPP + CO2 (R00621, EC 1.2.4.2). Catalysed by multifunctional 2-oxoglutarate metabolism enzyme: Tcur_3675. Then: 3-Carboxy-1-hydroxypropyl-ThPP + Enzyme N6-(lipoyl)lysine <=> [Dihydrolipoyllysine-residue succinyltransferase] S-succinyldihydrolipoyllysine + Thiamin diphosphate (R03316, EC 1.2.4.2). Catalysed by multifunctional 2-oxoglutarate metabolism enzyme: Tcur_3675. Alternatively: 2-Oxoglutarate + Enzyme N6-(lipoyl)lysine <=> [Dihydrolipoyllysine-residue succinyltransferase] S-succinyldihydrolipoyllysine + CO2 (R01700, EC 1.2.4.2). Catalysed by multifunctional 2-oxoglutarate metabolism enzyme: Tcur_3675.
(5) [Dihydrolipoyllysine-residue succinyltransferase] S-succinyldihydrolipoyllysine => Succinyl-CoA + Enzyme N6-(dihydrolipoyl)lysine. Succinyl-CoA + Enzyme N6-(dihydrolipoyl)lysine <=> CoA + [Dihydrolipoyllysine-residue succinyltransferase] S-succinyldihydrolipoyllysine (R02570, EC 2.3.1.61). Catalysed by multifunctional 2-oxoglutarate metabolism enzyme: Tcur_3675.
(6) Enzyme N6-(dihydrolipoyl)lysine <=> Enzyme N6-(lipoyl)lysine. Enzyme N6-(dihydrolipoyl)lysine + NAD+ <=> Enzyme N6-(lipoyl)lysine + NADH + H+ (R07618, EC 1.8.1.4). Catalysed by dihydrolipoyl dehydrogenase: Tcur_3092, Tcur_3815.
Alternative to steps 4-5: 2-Oxoglutarate <=> Succinyl-CoA. 2 Reduced ferredoxin + Succinyl-CoA + CO2 + 2 H+ <=> 2 Oxidized ferredoxin + 2-Oxoglutarate + CoA (R01197, EC 1.2.7.11, 1.2.7.3). Catalysed by 2-oxoglutarate/2-oxoacid ferredoxin oxidoreductase subunit alpha: Tcur_4391; 2-oxoglutarate/2-oxoacid ferredoxin oxidoreductase subunit beta: Tcur_4392.
(7) Succinyl-CoA <=> Succinate. ATP + Succinate + CoA <=> ADP + Orthophosphate + Succinyl-CoA (R00405, EC 6.2.1.5). Catalysed by succinyl-CoA synthetase alpha subunit: Tcur_4220; succinyl-CoA synthetase beta subunit: Tcur_4221.
(8) Succinate <=> Fumarate. Quinone + Succinate <=> Hydroquinone + Fumarate (R02164, EC 1.3.5.1). Catalysed by succinate dehydrogenase flavoprotein subunit: Tcur_1116, Tcur_1122; succinate dehydrogenase iron-sulfur subunit: Tcur_1117, Tcur_1121; succinate dehydrogenase cytochrome b subunit: Tcur_1123.
(9) Fumarate <=> (S)-Malate. (S)-Malate <=> Fumarate + H2O (R01082, EC 4.2.1.2). Catalysed by fumarate hydratase, class I: Tcur_1080; fumarate hydratase, class II: Tcur_1078.
(10) (S)-Malate <=> Oxaloacetate. (S)-Malate + NAD+ <=> Oxaloacetate + NADH + H+ (R00342, EC 1.1.1.37). Catalysed by malate dehydrogenase: Tcur_4209.

## Reductive pentose phosphate cycle (Calvin cycle) (module M00165, complete in this genome)
(1) CO2 + D-Ribulose 1,5-bisphosphate <=> 3-Phospho-D-glycerate. D-Ribulose 1,5-bisphosphate + CO2 + H2O <=> 2 3-Phospho-D-glycerate (R00024, EC 4.1.1.39). Catalysed by ribulose-bisphosphate carboxylase large chain: Tcur_1655; ribulose-bisphosphate carboxylase small chain: Tcur_1656.
(2) 3-Phospho-D-glycerate <=> 3-Phospho-D-glyceroyl phosphate. ATP + 3-Phospho-D-glycerate <=> ADP + 3-Phospho-D-glyceroyl phosphate (R01512, EC 2.7.2.3). Catalysed by phosphoglycerate kinase: Tcur_2199.
(3) 3-Phospho-D-glyceroyl phosphate <=> D-Glyceraldehyde 3-phosphate. D-Glyceraldehyde 3-phosphate + Orthophosphate + NAD+ <=> 3-Phospho-D-glyceroyl phosphate + NADH + H+ (R01061, EC 1.2.1.12). Catalysed by glyceraldehyde 3-phosphate dehydrogenase (phosphorylating): Tcur_2198.
(4) D-Glyceraldehyde 3-phosphate <=> Glycerone phosphate (R01015, EC 5.3.1.1). Catalysed by triosephosphate isomerase (TIM): Tcur_2200.
(5) D-Glyceraldehyde 3-phosphate + Glycerone phosphate <=> D-Fructose 1,6-bisphosphate. D-Fructose 1,6-bisphosphate <=> Glycerone phosphate + D-Glyceraldehyde 3-phosphate (R01068, EC 4.1.2.13). Catalysed by fructose-bisphosphate aldolase, class II: Tcur_0207.
(6) D-Fructose 1,6-bisphosphate <=> D-Fructose 6-phosphate. D-Fructose 1,6-bisphosphate + H2O <=> D-Fructose 6-phosphate + Orthophosphate (R00762, EC 3.1.3.11). Catalysed by fructose-1,6-bisphosphatase II: Tcur_1085.
(7) D-Fructose 6-phosphate + D-Glyceraldehyde 3-phosphate <=> D-Erythrose 4-phosphate + D-Xylulose 5-phosphate (R01067, EC 2.2.1.1). Catalysed by transketolase: Tcur_2214.
(8) D-Erythrose 4-phosphate + Glycerone phosphate <=> Sedoheptulose 1,7-bisphosphate. Sedoheptulose 1,7-bisphosphate <=> Glycerone phosphate + D-Erythrose 4-phosphate (R01829, EC 4.1.2.13). Catalysed by fructose-bisphosphate aldolase, class II: Tcur_0207.
(9) From the product of step 7: D-Erythrose 4-phosphate + D-Fructose 6-phosphate <=> Sedoheptulose 7-phosphate + D-Glyceraldehyde 3-phosphate. Sedoheptulose 7-phosphate + D-Glyceraldehyde 3-phosphate <=> D-Erythrose 4-phosphate + D-Fructose 6-phosphate (R08575, EC 2.2.1.2). Catalysed by transaldolase: Tcur_2213.
(10) From the product of step 8: Sedoheptulose 1,7-bisphosphate <=> Sedoheptulose 7-phosphate. Reaction R01845. No gene is listed for this step.
(11) Sedoheptulose 7-phosphate + D-Glyceraldehyde 3-phosphate <=> D-Ribose 5-phosphate + D-Xylulose 5-phosphate (R01641, EC 2.2.1.1). Catalysed by transketolase: Tcur_2214.
(12) D-Ribose 5-phosphate <=> D-Ribulose 5-phosphate (R01056, EC 5.3.1.6). Catalysed by ribose 5-phosphate isomerase B: Tcur_1356.
(13) From the product of step 11: D-Xylulose 5-phosphate <=> D-Ribulose 5-phosphate. D-Ribulose 5-phosphate <=> D-Xylulose 5-phosphate (R01529, EC 5.1.3.1). Catalysed by ribulose-phosphate 3-epimerase: Tcur_2997.
(14) D-Ribulose 5-phosphate <=> D-Ribulose 1,5-bisphosphate. ATP + D-Ribulose 5-phosphate <=> ADP + D-Ribulose 1,5-bisphosphate (R01523, EC 2.7.1.19). Catalysed by phosphoribulokinase: Tcur_1650.

## Pentose phosphate pathway (Pentose phosphate cycle) (module M00004, complete in this genome)
(1) beta-D-Glucose 6-phosphate <=> D-Glucono-1,5-lactone 6-phosphate. beta-D-Glucose 6-phosphate + NADP+ <=> D-Glucono-1,5-lactone 6-phosphate + NADPH + H+ (R02736, EC 1.1.1.363, 1.1.1.49). Catalysed by glucose-6-phosphate 1-dehydrogenase: Tcur_2210. Alternatively: beta-D-Glucose 6-phosphate + NAD+ <=> D-Glucono-1,5-lactone 6-phosphate + NADH + H+ (R10907, EC 1.1.1.363). Catalysed by glucose-6-phosphate 1-dehydrogenase: Tcur_2210.
(2) D-Glucono-1,5-lactone 6-phosphate <=> 6-Phospho-D-gluconate. D-Glucono-1,5-lactone 6-phosphate + H2O <=> 6-Phospho-D-gluconate (R02035, EC 3.1.1.31). Catalysed by 6-phosphogluconolactonase: Tcur_2208.
(3) 6-Phospho-D-gluconate <=> D-Ribulose 5-phosphate. 6-Phospho-D-gluconate + NADP+ <=> D-Ribulose 5-phosphate + CO2 + NADPH + H+ (R01528, EC 1.1.1.44). Catalysed by 6-phosphogluconate dehydrogenase: Tcur_0003, Tcur_2816. Alternatively: 6-Phospho-D-gluconate + NAD+ <=> D-Ribulose 5-phosphate + CO2 + NADH + H+ (R10221, EC 1.1.1.343). Catalysed by 6-phosphogluconate dehydrogenase: Tcur_0003, Tcur_2816.
(4) D-Ribulose 5-phosphate <=> D-Xylulose 5-phosphate. Reaction R01529 (Tcur_2997), as in step 13 of module M00165.
(5) From the product of step 3: D-Ribulose 5-phosphate <=> D-Ribose 5-phosphate. Reaction R01056 (Tcur_1356), as in step 12 of module M00165.
(6) D-Ribose 5-phosphate + D-Xylulose 5-phosphate <=> Sedoheptulose 7-phosphate + D-Glyceraldehyde 3-phosphate. Reaction R01641 (Tcur_2214), as in step 11 of module M00165.
(7) Sedoheptulose 7-phosphate + D-Glyceraldehyde 3-phosphate <=> D-Erythrose 4-phosphate + D-Fructose 6-phosphate. Reaction R08575 (Tcur_2213), as in step 9 of module M00165.
(8) D-Erythrose 4-phosphate + D-Xylulose 5-phosphate <=> D-Fructose 6-phosphate + D-Glyceraldehyde 3-phosphate. Reaction R01067 (Tcur_2214), as in step 7 of module M00165.
(9) D-Fructose 6-phosphate <=> alpha-D-Glucose 6-phosphate. alpha-D-Glucose 6-phosphate <=> D-Fructose 6-phosphate (R13199, EC 5.3.1.9). Catalysed by glucose-6-phosphate isomerase: Tcur_2212; glucose/mannose-6-phosphate isomerase: Tcur_4061.
(10) alpha-D-Glucose 6-phosphate <=> beta-D-Glucose 6-phosphate (R02739, EC 5.3.1.9). Catalysed by glucose-6-phosphate isomerase: Tcur_2212; glucose/mannose-6-phosphate isomerase: Tcur_4061.

## Valine/isoleucine biosynthesis, pyruvate => valine / 2-oxobutanoate => isoleucine (module M00019, complete in this genome)
(1) Pyruvate <=> (S)-2-Acetolactate. (S)-2-Acetolactate + CO2 <=> 2 Pyruvate (R00226, EC 2.2.1.6). Catalysed by acetolactate synthase I/II/III large subunit: Tcur_0107, Tcur_3554; acetolactate synthase I/III small subunit: Tcur_3553.
(2) (S)-2-Acetolactate <=> 3-Hydroxy-3-methyl-2-oxobutanoic acid (R05071, EC 1.1.1.86). Catalysed by ketol-acid reductoisomerase: Tcur_3552.
(3) 3-Hydroxy-3-methyl-2-oxobutanoic acid => (R)-2,3-Dihydroxy-3-methylbutanoate. (R)-2,3-Dihydroxy-3-methylbutanoate + NADP+ <=> 3-Hydroxy-3-methyl-2-oxobutanoic acid + NADPH + H+ (R04440, EC 1.1.1.86). Catalysed by ketol-acid reductoisomerase: Tcur_3552.
Alternative to steps 2-3: (S)-2-Acetolactate => (R)-2,3-Dihydroxy-3-methylbutanoate. (R)-2,3-Dihydroxy-3-methylbutanoate + NADP+ <=> (S)-2-Acetolactate + NADPH + H+ (R04439, EC 1.1.1.86). Catalysed by ketol-acid reductoisomerase: Tcur_3552.
(4) (R)-2,3-Dihydroxy-3-methylbutanoate <=> 3-Methyl-2-oxobutanoic acid. (R)-2,3-Dihydroxy-3-methylbutanoate <=> 3-Methyl-2-oxobutanoic acid + H2O (R04441, EC 4.2.1.9). Catalysed by dihydroxy-acid dehydratase: Tcur_1344.
(5) 3-Methyl-2-oxobutanoic acid <=> L-Valine. L-Valine + 2-Oxoglutarate <=> 3-Methyl-2-oxobutanoic acid + L-Glutamate (R01214, EC 2.6.1.42). Catalysed by branched-chain amino acid aminotransferase: Tcur_2046, Tcur_3543.
(6) New starting compound: 2-Oxobutanoate <=> (S)-2-Aceto-2-hydroxybutanoate. Pyruvate + 2-Oxobutanoate <=> (S)-2-Aceto-2-hydroxybutanoate + CO2 (R08648, EC 2.2.1.6). Catalysed by acetolactate synthase I/II/III large subunit: Tcur_0107, Tcur_3554; acetolactate synthase I/III small subunit: Tcur_3553.
(7) (S)-2-Aceto-2-hydroxybutanoate <=> (R)-3-Hydroxy-3-methyl-2-oxopentanoate (R05069, EC 1.1.1.86). Catalysed by ketol-acid reductoisomerase: Tcur_3552.
(8) (R)-3-Hydroxy-3-methyl-2-oxopentanoate => (R)-2,3-Dihydroxy-3-methylpentanoate. (R)-2,3-Dihydroxy-3-methylpentanoate + NADP+ <=> (R)-3-Hydroxy-3-methyl-2-oxopentanoate + NADPH + H+ (R05068, EC 1.1.1.86). Catalysed by ketol-acid reductoisomerase: Tcur_3552.
(9) (R)-2,3-Dihydroxy-3-methylpentanoate <=> (S)-3-Methyl-2-oxopentanoic acid. (R)-2,3-Dihydroxy-3-methylpentanoate <=> (S)-3-Methyl-2-oxopentanoic acid + H2O (R05070, EC 4.2.1.9). Catalysed by dihydroxy-acid dehydratase: Tcur_1344.
(10) (S)-3-Methyl-2-oxopentanoic acid <=> L-Isoleucine. L-Isoleucine + 2-Oxoglutarate <=> (S)-3-Methyl-2-oxopentanoic acid + L-Glutamate (R02199, EC 2.6.1.42). Catalysed by branched-chain amino acid aminotransferase: Tcur_2046, Tcur_3543.

## De novo purine biosynthesis, PRPP + glutamine => IMP (module M00048, complete in this genome)
(1) 5-Phospho-alpha-D-ribose 1-diphosphate + L-Glutamine <=> 5-Phosphoribosylamine. 5-Phosphoribosylamine + Diphosphate + L-Glutamate <=> L-Glutamine + 5-Phospho-alpha-D-ribose 1-diphosphate + H2O (R01072, EC 2.4.2.14). Catalysed by amidophosphoribosyltransferase: Tcur_0300.
(2) 5-Phosphoribosylamine <=> 5'-Phosphoribosylglycinamide. ATP + 5-Phosphoribosylamine + Glycine <=> ADP + Orthophosphate + 5'-Phosphoribosylglycinamide (R04144, EC 6.3.4.13). Catalysed by phosphoribosylamine---glycine ligase: Tcur_0197.
(3) 5'-Phosphoribosylglycinamide <=> 5'-Phosphoribosyl-N-formylglycinamide. 10-Formyltetrahydrofolate + 5'-Phosphoribosylglycinamide <=> Tetrahydrofolate + 5'-Phosphoribosyl-N-formylglycinamide (R04325, EC 2.1.2.2). Catalysed by phosphoribosylglycinamide formyltransferase 1: Tcur_4216.
(4) 5'-Phosphoribosyl-N-formylglycinamide <=> 2-(Formamido)-N1-(5'-phosphoribosyl)acetamidine. ATP + 5'-Phosphoribosyl-N-formylglycinamide + L-Glutamine + H2O <=> ADP + Orthophosphate + 2-(Formamido)-N1-(5'-phosphoribosyl)acetamidine + L-Glutamate (R04463, EC 6.3.5.3). Catalysed by phosphoribosylformylglycinamidine synthase subunit PurS: Tcur_0316; phosphoribosylformylglycinamidine synthase subunit PurQ / glutaminase: Tcur_0314; phosphoribosylformylglycinamidine synthase subunit PurL: Tcur_0312.
(5) 2-(Formamido)-N1-(5'-phosphoribosyl)acetamidine <=> Aminoimidazole ribotide. ATP + 2-(Formamido)-N1-(5'-phosphoribosyl)acetamidine <=> ADP + Orthophosphate + Aminoimidazole ribotide (R04208, EC 6.3.3.1). Catalysed by phosphoribosylformylglycinamidine cyclo-ligase: Tcur_0299.
(6) Aminoimidazole ribotide <=> 5-Carboxyamino-1-(5-phospho-D-ribosyl)imidazole. ATP + Aminoimidazole ribotide + HCO3- <=> ADP + Orthophosphate + 5-Carboxyamino-1-(5-phospho-D-ribosyl)imidazole (R07404, EC 6.3.4.18). Catalysed by 5-(carboxyamino)imidazole ribonucleotide synthase: Tcur_4119.
(7) 5-Carboxyamino-1-(5-phospho-D-ribosyl)imidazole <=> 1-(5-Phospho-D-ribosyl)-5-amino-4-imidazolecarboxylate (R07405, EC 5.4.99.18). Catalysed by 5-(carboxyamino)imidazole ribonucleotide mutase: Tcur_4118.
(8) 1-(5-Phospho-D-ribosyl)-5-amino-4-imidazolecarboxylate <=> 1-(5'-Phosphoribosyl)-5-amino-4-(N-succinocarboxamide)-imidazole. ATP + 1-(5-Phospho-D-ribosyl)-5-amino-4-imidazolecarboxylate + L-Aspartate <=> ADP + Orthophosphate + 1-(5'-Phosphoribosyl)-5-amino-4-(N-succinocarboxamide)-imidazole (R04591, EC 6.3.2.6). Catalysed by phosphoribosylaminoimidazole-succinocarboxamide synthase: Tcur_0194.
(9) 1-(5'-Phosphoribosyl)-5-amino-4-(N-succinocarboxamide)-imidazole <=> 1-(5'-Phosphoribosyl)-5-amino-4-imidazolecarboxamide. 1-(5'-Phosphoribosyl)-5-amino-4-(N-succinocarboxamide)-imidazole <=> Fumarate + 1-(5'-Phosphoribosyl)-5-amino-4-imidazolecarboxamide (R04559, EC 4.3.2.2). Catalysed by adenylosuccinate lyase: Tcur_0196.
(10) 1-(5'-Phosphoribosyl)-5-amino-4-imidazolecarboxamide <=> 1-(5'-Phosphoribosyl)-5-formamido-4-imidazolecarboxamide. 10-Formyltetrahydrofolate + 1-(5'-Phosphoribosyl)-5-amino-4-imidazolecarboxamide <=> Tetrahydrofolate + 1-(5'-Phosphoribosyl)-5-formamido-4-imidazolecarboxamide (R04560, EC 2.1.2.3). Catalysed by phosphoribosylaminoimidazolecarboxamide formyltransferase / IMP cyclohydrolase: Tcur_4215.
(11) 1-(5'-Phosphoribosyl)-5-formamido-4-imidazolecarboxamide <=> IMP. IMP + H2O <=> 1-(5'-Phosphoribosyl)-5-formamido-4-imidazolecarboxamide (R01127, EC 3.5.4.10). Catalysed by phosphoribosylaminoimidazolecarboxamide formyltransferase / IMP cyclohydrolase: Tcur_4215.

## Catechol meta-cleavage, catechol => acetyl-CoA / 4-methylcatechol => propanoyl-CoA (module M00569, complete in this genome)
(1) Catechol <=> 2-Hydroxymuconate semialdehyde. Catechol + Oxygen <=> 2-Hydroxymuconate semialdehyde (R00816, EC 1.13.11.2). Catalysed by catechol 2,3-dioxygenase: Tcur_0529.
(2) 2-Hydroxymuconate semialdehyde <=> 2-Hydroxymuconate. 2-Hydroxymuconate semialdehyde + NAD+ + H2O <=> 2-Hydroxymuconate + NADH + H+ (R02762, EC 1.2.1.85). Catalysed by aminomuconate-semialdehyde/2-hydroxymuconate-6-semialdehyde dehydrogenase: Tcur_0539.
(3) 2-Hydroxymuconate <=> gamma-Oxalocrotonate (R03966, EC 5.3.2.6). Catalysed by 4-oxalocrotonate tautomerase: Tcur_0538.
(4) gamma-Oxalocrotonate <=> 2-Hydroxy-2,4-pentadienoate. gamma-Oxalocrotonate <=> 2-Hydroxy-2,4-pentadienoate + CO2 (R02602, EC 4.1.1.77). Catalysed by 2-oxo-3-hexenedioate decarboxylase: Tcur_0537.
(5) 2-Hydroxy-2,4-pentadienoate <=> 4-Hydroxy-2-oxopentanoate. 2-Hydroxy-2,4-pentadienoate + H2O <=> 4-Hydroxy-2-oxopentanoate (R02601, EC 4.2.1.80). Catalysed by 2-keto-4-pentenoate hydratase: Tcur_0534, Tcur_3472.
(6) 4-Hydroxy-2-oxopentanoate <=> Pyruvate + Acetaldehyde. Acetaldehyde + Pyruvate <=> 4-Hydroxy-2-oxopentanoate (R00750, EC 4.1.3.39). Catalysed by 4-hydroxy 2-oxovalerate aldolase: Tcur_0536, Tcur_3470.
(7) Acetaldehyde <=> Acetyl-CoA. Acetaldehyde + CoA + NAD+ <=> Acetyl-CoA + NADH + H+ (R00228, EC 1.2.1.10). Catalysed by acetaldehyde dehydrogenase: Tcur_0535, Tcur_3471.
(8) New starting compound: 4-Methylcatechol <=> 2-Hydroxy-5-methyl-cis,cis-muconic semialdehyde. 4-Methylcatechol + Oxygen <=> 2-Hydroxy-5-methyl-cis,cis-muconic semialdehyde (R05295, EC 1.13.11.2). Catalysed by catechol 2,3-dioxygenase: Tcur_0529.
(9) 2-Hydroxy-5-methyl-cis,cis-muconic semialdehyde <=> 2-Hydroxy-5-methyl-cis,cis-muconate. 2-Hydroxy-5-methyl-cis,cis-muconic semialdehyde + NAD+ + H2O <=> 2-Hydroxy-5-methyl-cis,cis-muconate + NADH + H+ (R05353, EC 1.2.1.85). Catalysed by aminomuconate-semialdehyde/2-hydroxymuconate-6-semialdehyde dehydrogenase: Tcur_0539.
(10) 2-Hydroxy-5-methyl-cis,cis-muconate <=> 2-Oxo-5-methyl-cis-muconate (R05389, EC 5.3.2.6). Catalysed by 4-oxalocrotonate tautomerase: Tcur_0538.
(11) 2-Oxo-5-methyl-cis-muconate <=> 2-Hydroxy-cis-hex-2,4-dienoate. 2-Oxo-5-methyl-cis-muconate <=> 2-Hydroxy-cis-hex-2,4-dienoate + CO2 (R05374, EC 4.1.1.77). Catalysed by 2-oxo-3-hexenedioate decarboxylase: Tcur_0537.
(12) 2-Hydroxy-cis-hex-2,4-dienoate <=> 4-Hydroxy-2-oxohexanoic acid. Reaction R05864. No gene is listed for this step.
(13) 4-Hydroxy-2-oxohexanoic acid <=> Pyruvate + Propanal. Reaction R05298. No gene is listed for this step.
(14) Propanal <=> Propanoyl-CoA. Reaction R09097. No gene is listed for this step.

## Glycolysis (Embden-Meyerhof pathway), glucose => pyruvate (module M00001, complete in this genome)
(1) alpha-D-Glucose <=> alpha-D-Glucose 6-phosphate. ATP + alpha-D-Glucose <=> ADP + alpha-D-Glucose 6-phosphate (R01786, EC 2.7.1.2). Catalysed by glucokinase: Tcur_1743; glucokinase: Tcur_1056, Tcur_3047.
(2) alpha-D-Glucose 6-phosphate <=> D-Fructose 6-phosphate. Reaction R13199 (Tcur_2212, Tcur_4061), as in step 9 of module M00004.
(3) D-Fructose 6-phosphate <=> D-Fructose 1,6-bisphosphate. ATP + D-Fructose 6-phosphate <=> ADP + D-Fructose 1,6-bisphosphate (R00756, EC 2.7.1.11). Catalysed by ATP-dependent phosphofructokinase / diphosphate-dependent phosphofructokinase: Tcur_3043.
(4) D-Fructose 1,6-bisphosphate <=> Glycerone phosphate + D-Glyceraldehyde 3-phosphate. Reaction R01068 (Tcur_0207), as in step 5 of module M00165.
(5) Glycerone phosphate <=> D-Glyceraldehyde 3-phosphate. Reaction R01015 (Tcur_2200), as in step 4 of module M00165.
(6) D-Glyceraldehyde 3-phosphate <=> 3-Phospho-D-glyceroyl phosphate. Reaction R01061 (Tcur_2198), as in step 3 of module M00165.
(7) 3-Phospho-D-glyceroyl phosphate <=> 3-Phospho-D-glycerate. Reaction R01512 (Tcur_2199), as in step 2 of module M00165.
(8) 3-Phospho-D-glycerate <=> 2-Phospho-D-glycerate. 2-Phospho-D-glycerate <=> 3-Phospho-D-glycerate (R01518, EC 5.4.2.11). Catalysed by 2,3-bisphosphoglycerate-dependent phosphoglycerate mutase: Tcur_0697.
(9) 2-Phospho-D-glycerate <=> Phosphoenolpyruvate. 2-Phospho-D-glycerate <=> Phosphoenolpyruvate + H2O (R00658, EC 4.2.1.11). Catalysed by enolase 1/2/3: Tcur_1036.
(10) Phosphoenolpyruvate <=> Pyruvate. ATP + Pyruvate <=> ADP + Phosphoenolpyruvate (R00200, EC 2.7.1.40). Catalysed by pyruvate kinase: Tcur_2862.

## Lysine biosynthesis, succinyl-DAP pathway, aspartate => lysine (module M00016, complete in this genome)
(1) L-Aspartate <=> 4-Phospho-L-aspartate. ATP + L-Aspartate <=> ADP + 4-Phospho-L-aspartate (R00480, EC 2.7.2.4). Catalysed by aspartate kinase: Tcur_4886.
(2) 4-Phospho-L-aspartate <=> L-Aspartate 4-semialdehyde. L-Aspartate 4-semialdehyde + Orthophosphate + NADP+ <=> 4-Phospho-L-aspartate + NADPH + H+ (R02291, EC 1.2.1.11). Catalysed by aspartate-semialdehyde dehydrogenase: Tcur_4887.
(3) L-Aspartate 4-semialdehyde <=> (2S,4S)-4-Hydroxy-2,3,4,5-tetrahydrodipicolinate. L-Aspartate 4-semialdehyde + Pyruvate <=> (2S,4S)-4-Hydroxy-2,3,4,5-tetrahydrodipicolinate + H2O (R10147, EC 4.3.3.7). Catalysed by 4-hydroxy-tetrahydrodipicolinate synthase: Tcur_3310.
(4) (2S,4S)-4-Hydroxy-2,3,4,5-tetrahydrodipicolinate <=> 2,3,4,5-Tetrahydrodipicolinate. 2,3,4,5-Tetrahydrodipicolinate + NAD+ + H2O <=> (2S,4S)-4-Hydroxy-2,3,4,5-tetrahydrodipicolinate + NADH + H+ (R04198, EC 1.17.1.8). Catalysed by 4-hydroxy-tetrahydrodipicolinate reductase: Tcur_3321. Alternatively: 2,3,4,5-Tetrahydrodipicolinate + NADP+ + H2O <=> (2S,4S)-4-Hydroxy-2,3,4,5-tetrahydrodipicolinate + NADPH + H+ (R04199, EC 1.17.1.8). Catalysed by 4-hydroxy-tetrahydrodipicolinate reductase: Tcur_3321.
(5) 2,3,4,5-Tetrahydrodipicolinate <=> N-Succinyl-2-L-amino-6-oxoheptanedioate. Succinyl-CoA + 2,3,4,5-Tetrahydrodipicolinate + H2O <=> CoA + N-Succinyl-2-L-amino-6-oxoheptanedioate (R04365, EC 2.3.1.117). Catalysed by 2,3,4,5-tetrahydropyridine-2,6-dicarboxylate N-succinyltransferase: Tcur_1171.
(6) N-Succinyl-2-L-amino-6-oxoheptanedioate <=> N-Succinyl-LL-2,6-diaminoheptanedioate. N-Succinyl-LL-2,6-diaminoheptanedioate + 2-Oxoglutarate <=> N-Succinyl-2-L-amino-6-oxoheptanedioate + L-Glutamate (R04475, EC 2.6.1.17). Catalysed by acetylornithine/N-succinyldiaminopimelate aminotransferase: Tcur_2154; N-succinyldiaminopimelate aminotransferase: Tcur_2956.
(7) N-Succinyl-LL-2,6-diaminoheptanedioate <=> LL-2,6-Diaminoheptanedioate. N-Succinyl-LL-2,6-diaminoheptanedioate + H2O <=> Succinate + LL-2,6-Diaminoheptanedioate (R02734, EC 3.5.1.18). Catalysed by succinyl-diaminopimelate desuccinylase: Tcur_1172.
(8) LL-2,6-Diaminoheptanedioate <=> meso-2,6-Diaminoheptanedioate (R02735, EC 5.1.1.7). Catalysed by diaminopimelate epimerase: Tcur_3281.
(9) meso-2,6-Diaminoheptanedioate <=> L-Lysine. meso-2,6-Diaminoheptanedioate <=> L-Lysine + CO2 (R00451, EC 4.1.1.20). Catalysed by diaminopimelate decarboxylase: Tcur_3940, Tcur_4867.

## Cobalamin biosynthesis, cobyrinate a,c-diamide => cobalamin (module M00122, complete in this genome)
(1) Cob(II)yrinate a,c diamide <=> Adenosyl cobyrinate a,c diamide. 2 ATP + 2 Cob(II)yrinate a,c diamide + [Reduced NADPH---hemoprotein reductase] <=> 2 Triphosphate + 2 Adenosyl cobyrinate a,c diamide + [Oxidized NADPH---hemoprotein reductase] (R12184, EC 2.5.1.17). Catalysed by cob(I)alamin adenosyltransferase: Tcur_3911; cob(I)alamin adenosyltransferase: Tcur_1310.
(2) Adenosyl cobyrinate a,c diamide <=> Adenosyl cobyrinate hexaamide. Adenosyl cobyrinate a,c diamide + 4 L-Glutamine + 4 ATP + 4 H2O <=> Adenosyl cobyrinate hexaamide + 4 L-Glutamate + 4 Orthophosphate + 4 ADP (R05225, EC 6.3.5.10). Catalysed by adenosylcobyric acid synthase: Tcur_1288.
(3) Adenosyl cobyrinate hexaamide <=> Adenosyl cobinamide. ATP + Adenosyl cobyrinate hexaamide + (R)-1-Aminopropan-2-ol <=> ADP + Orthophosphate + Adenosyl cobinamide (R07302, EC 6.3.1.10). Catalysed by adenosylcobinamide-phosphate synthase: Tcur_1287.
(4) Adenosyl cobinamide <=> Adenosyl cobinamide phosphate. Adenosyl cobinamide + ATP <=> Adenosyl cobinamide phosphate + ADP (R05221, EC 2.7.1.156). Catalysed by adenosylcobinamide kinase / adenosylcobinamide-phosphate guanylyltransferase: Tcur_3089. Alternatively: Adenosyl cobinamide + GTP <=> Adenosyl cobinamide phosphate + GDP (R06558, EC 2.7.1.156). Catalysed by adenosylcobinamide kinase / adenosylcobinamide-phosphate guanylyltransferase: Tcur_3089.
Alternative to steps 3-4: Adenosyl cobyrinate hexaamide <=> Adenosyl cobinamide phosphate. Adenosyl cobyrinate hexaamide + D-1-Aminopropan-2-ol O-phosphate + ATP <=> Adenosyl cobinamide phosphate + ADP + Orthophosphate (R06529, EC 6.3.1.10). Catalysed by adenosylcobinamide-phosphate synthase: Tcur_1287.
(5) Adenosyl cobinamide phosphate <=> Adenosine-GDP-cobinamide. Adenosyl cobinamide phosphate + GTP <=> Adenosine-GDP-cobinamide + Diphosphate (R05222, EC 2.7.7.62). Catalysed by adenosylcobinamide kinase / adenosylcobinamide-phosphate guanylyltransferase: Tcur_3089.
(6) New starting compound: Dimethylbenzimidazole <=> N1-(5-Phospho-alpha-D-ribosyl)-5,6-dimethylbenzimidazole. Nicotinate D-ribonucleotide + Dimethylbenzimidazole <=> Nicotinate + N1-(5-Phospho-alpha-D-ribosyl)-5,6-dimethylbenzimidazole + H+ (R04148, EC 2.4.2.21). Catalysed by nicotinate-nucleotide--dimethylbenzimidazole phosphoribosyltransferase: Tcur_1322.
(7) N1-(5-Phospho-alpha-D-ribosyl)-5,6-dimethylbenzimidazole <=> alpha-Ribazole. N1-(5-Phospho-alpha-D-ribosyl)-5,6-dimethylbenzimidazole + H2O <=> alpha-Ribazole + Orthophosphate (R04594, EC 3.1.3.73). Catalysed by ribonuclease H / adenosylcobalamin/alpha-ribazole phosphatase: Tcur_1673.
(8) Adenosine-GDP-cobinamide + alpha-Ribazole <=> Cobamide coenzyme. Cobamide coenzyme + GMP <=> Adenosine-GDP-cobinamide + alpha-Ribazole (R05223, EC 2.7.8.26). Catalysed by adenosylcobinamide-GDP ribazoletransferase: Tcur_3090.

## Leucine degradation, leucine => acetoacetate + acetyl-CoA (module M00036, complete in this genome)
(1) L-Leucine <=> 4-Methyl-2-oxopentanoate. L-Leucine + 2-Oxoglutarate <=> 4-Methyl-2-oxopentanoate + L-Glutamate (R01090, EC 2.6.1.42). Catalysed by branched-chain amino acid aminotransferase: Tcur_2046, Tcur_3543.
(2) 4-Methyl-2-oxopentanoate + Enzyme N6-(lipoyl)lysine => [Dihydrolipoyllysine-residue (2-methylpropanoyl)transferase] S-(3-methylbutanoyl)dihydrolipoyllysine. 4-Methyl-2-oxopentanoate + Thiamin diphosphate <=> 3-Methyl-1-hydroxybutyl-ThPP + CO2 (R07601, EC 1.2.4.4). Catalysed by 2-oxoisovalerate dehydrogenase E1 component subunit alpha: Tcur_0328; 2-oxoisovalerate dehydrogenase E1 component subunit beta: Tcur_0329. Then: 3-Methyl-1-hydroxybutyl-ThPP + Enzyme N6-(lipoyl)lysine <=> [Dihydrolipoyllysine-residue (2-methylpropanoyl)transferase] S-(3-methylbutanoyl)dihydrolipoyllysine + Thiamin diphosphate (R07602, EC 1.2.4.4). Catalysed by 2-oxoisovalerate dehydrogenase E1 component subunit alpha: Tcur_0328; 2-oxoisovalerate dehydrogenase E1 component subunit beta: Tcur_0329.
(3) [Dihydrolipoyllysine-residue (2-methylpropanoyl)transferase] S-(3-methylbutanoyl)dihydrolipoyllysine <=> 3-Methylbutanoyl-CoA + Enzyme N6-(dihydrolipoyl)lysine. 3-Methylbutanoyl-CoA + Enzyme N6-(dihydrolipoyl)lysine <=> CoA + [Dihydrolipoyllysine-residue (2-methylpropanoyl)transferase] S-(3-methylbutanoyl)dihydrolipoyllysine (R04097, EC 2.3.1.168). Catalysed by 2-oxoisovalerate dehydrogenase E2 component (dihydrolipoyl transacylase): Tcur_0330.
(4) Enzyme N6-(dihydrolipoyl)lysine <=> Enzyme N6-(lipoyl)lysine. Reaction R07618 (Tcur_3092, Tcur_3815), as in step 6 of module M00009.
(5) From the product of step 3: 3-Methylbutanoyl-CoA <=> 3-Methylcrotonyl-CoA. 3-Methylbutanoyl-CoA + FAD <=> 3-Methylcrotonyl-CoA + FADH2 (R04095, EC 1.3.8.7). Catalysed by acyl-CoA dehydrogenase: Tcur_0453, Tcur_0774, Tcur_2090, Tcur_2462, Tcur_2480, Tcur_2487, Tcur_2498, Tcur_2779, Tcur_4020.
(6) 3-Methylcrotonyl-CoA <=> 3-Methylglutaconyl-CoA. ATP + 3-Methylcrotonyl-CoA + HCO3- <=> ADP + Orthophosphate + 3-Methylglutaconyl-CoA (R04138, EC 6.4.1.4). Catalysed by 3-methylcrotonyl-CoA carboxylase alpha subunit: Tcur_1976; 3-methylcrotonyl-CoA carboxylase beta subunit: Tcur_1977.
(7) 3-Methylglutaconyl-CoA <=> (S)-3-Hydroxy-3-methylglutaryl-CoA. (S)-3-Hydroxy-3-methylglutaryl-CoA <=> 3-Methylglutaconyl-CoA + H2O (R02085, EC 4.2.1.18). Catalysed by methylglutaconyl-CoA hydratase: Tcur_1228, Tcur_2720.
(8) (S)-3-Hydroxy-3-methylglutaryl-CoA <=> Acetoacetate. (S)-3-Hydroxy-3-methylglutaryl-CoA <=> Acetyl-CoA + Acetoacetate (R01360, EC 4.1.3.4). Catalysed by hydroxymethylglutaryl-CoA lyase: Tcur_0961, Tcur_1975.

## Gluconeogenesis, oxaloacetate => fructose-6P (module M00003, complete in this genome)
(1) Oxaloacetate <=> Phosphoenolpyruvate. GTP + Oxaloacetate <=> GDP + Phosphoenolpyruvate + CO2 (R00431, EC 4.1.1.32). Catalysed by phosphoenolpyruvate carboxykinase (GTP): Tcur_2819. Alternatively: ITP + Oxaloacetate <=> IDP + Phosphoenolpyruvate + CO2 (R00726, EC 4.1.1.32). Catalysed by phosphoenolpyruvate carboxykinase (GTP): Tcur_2819.
(2) Phosphoenolpyruvate <=> 2-Phospho-D-glycerate. Reaction R00658 (Tcur_1036), as in step 9 of module M00001.
(3) 2-Phospho-D-glycerate <=> 3-Phospho-D-glycerate. Reaction R01518 (Tcur_0697), as in step 8 of module M00001.
(4) 3-Phospho-D-glycerate <=> 3-Phospho-D-glyceroyl phosphate. Reaction R01512 (Tcur_2199), as in step 2 of module M00165.
(5) 3-Phospho-D-glyceroyl phosphate <=> D-Glyceraldehyde 3-phosphate. Reaction R01061 (Tcur_2198), as in step 3 of module M00165.
(6) D-Glyceraldehyde 3-phosphate <=> Glycerone phosphate. Reaction R01015 (Tcur_2200), as in step 4 of module M00165.
(7) Glycerone phosphate + D-Glyceraldehyde 3-phosphate <=> D-Fructose 1,6-bisphosphate. Reaction R01068 (Tcur_0207), as in step 5 of module M00165.
(8) D-Fructose 1,6-bisphosphate <=> D-Fructose 6-phosphate. Reaction R00762 (Tcur_1085), as in step 6 of module M00165.

## C5 isoprenoid biosynthesis, non-mevalonate pathway (module M00096, complete in this genome)
(1) D-Glyceraldehyde 3-phosphate + Pyruvate <=> 1-Deoxy-D-xylulose 5-phosphate. Pyruvate + D-Glyceraldehyde 3-phosphate <=> 1-Deoxy-D-xylulose 5-phosphate + CO2 (R05636, EC 2.2.1.7). Catalysed by 1-deoxy-D-xylulose-5-phosphate synthase: Tcur_1755.
(2) 1-Deoxy-D-xylulose 5-phosphate <=> 2-C-Methyl-D-erythritol 4-phosphate. 2-C-Methyl-D-erythritol 4-phosphate + NADP+ <=> 1-Deoxy-D-xylulose 5-phosphate + NADPH + H+ (R05688, EC 1.1.1.267). Catalysed by 1-deoxy-D-xylulose-5-phosphate reductoisomerase: Tcur_3372.
(3) 2-C-Methyl-D-erythritol 4-phosphate <=> 4-(Cytidine 5'-diphospho)-2-C-methyl-D-erythritol. 2-C-Methyl-D-erythritol 4-phosphate + CTP <=> 4-(Cytidine 5'-diphospho)-2-C-methyl-D-erythritol + Diphosphate (R05633, EC 2.7.7.60). Catalysed by 2-C-methyl-D-erythritol 4-phosphate cytidylyltransferase: Tcur_4111.
(4) 4-(Cytidine 5'-diphospho)-2-C-methyl-D-erythritol <=> 2-Phospho-4-(cytidine 5'-diphospho)-2-C-methyl-D-erythritol. 4-(Cytidine 5'-diphospho)-2-C-methyl-D-erythritol + ATP <=> 2-Phospho-4-(cytidine 5'-diphospho)-2-C-methyl-D-erythritol + ADP (R05634, EC 2.7.1.148). Catalysed by 4-diphosphocytidyl-2-C-methyl-D-erythritol kinase: Tcur_0987.
